Bacterial secretion system - Streptococcus sp. VT 162
KEGG pathway stv03070
Organism: Streptococcus sp. VT 162 (Prokaryotes > Bacteria > Bacilli > Streptococcus)
Projected from a reference pathway through KEGG orthologs, so not all of it need apply to this organism.
Class: Environmental Information Processing > Membrane transport

Genes
secE (V470_00940): preprotein translocase subunit SecE [K03073]
V470_05495: preprotein translocase subunit SecG [K03075]
V470_07735: preprotein translocase subunit SecY [K03076]
V470_08865: preprotein translocase subunit SecY [K03076]
V470_00905: preprotein translocase subunit YajC [K03210]
V470_00885: membrane protein [K03217]
V470_01180: membrane protein [K03217]
V470_07715: preprotein translocase subunit SecA [K03070; EC 7.4.2.8]
V470_02410: preprotein translocase subunit SecA [K03070; EC 7.4.2.8]
V470_04180: cell division protein FtsY [K03110]
V470_05295: signal recognition particle [K03106; EC 3.6.5.4]
